Zeatin biosynthesis in Bacillus cereus var. anthracis (strain CI)
Subsystem of Path2Models BMID000000140500, a genome-scale metabolic model of Bacillus cereus var. anthracis (strain CI). It holds 1 reaction and 1 gene.
The model assigns no subsystems; reactions are grouped by the KEGG pathway of their KEGG reaction, so a group may be only a fragment of its pathway. Arrows are two-way because the pipeline did not curate directions.

reaction | equation | compartment | EC | gene rule | PMID
MNXR59223_i: delta2-isopentenyl-diphosphate:tRNA isopentenyltransferase | Dimethylallyl diphosphate + polynucleotide <=> diphosphate(3-) + tRNA containing 6-isopentenyladenosine | intracellular | 2.5.1.75, 2.5.1.8 | BACI_c36630 | -